# Cardiolipin Biosynthesis CL(18:0/18:1(11Z)/18:3(9Z,12Z,15Z)/22:1(13Z)) (SMP0081381, PW082397)

Organism: Arabidopsis thaliana
Category: Metabolic

## Description
Cardiolipin (CL) is an important component of the inner mitochondrial membrane, and it is essential for the optimal function of numerous enzymes that are involved in mitochondrial energy metabolism (Wikipedia). Cardiolipin biosynthesis occurs mainly in the mitochondria. All membrane-localized enzymes are coloured dark green in the image. First, dihydroxyacetone phosphate (or glycerone phosphate) from glycolysis is used by the chloroplastic enzyme glycerol-3-phosphate dehydrogenase [NAD(+)] to synthesize sn-glycerol 3-phosphate. Second, the mitochondrial enzyme glycerol-3-phosphate acyltransferase esterifies an acyl-group to the sn-1 position of sn-glycerol 3-phosphate to form 1-acyl-sn-glycerol 3-phosphate (lysophosphatidic acid or LPA). Third, the enzyme 1-acyl-sn-glycerol-3-phosphate acyltransferase converts LPA into phosphatidic acid (PA or 1,2-diacyl-sn-glycerol 3-phosphate) by esterifying an acyl-group to the sn-2 position of the glycerol backbone. PA is then transferred to the inner mitochondrial membrane to continue cardiolipin synthesis. Fourth, magnesium-dependent phosphatidate cytidylyltransferase catalyzes the conversion of PA into CDP-diacylglycerol. Fifth, CDP-diacylglycerol--glycerol-3-phosphate 3-phosphatidyltransferase synthesizes phosphatidylglycerophosphate (PGP). Sixth, phosphatidylglycerophosphatase and protein-tyrosine phosphatase dephosphorylates PGP to form phosphatidylglycerol (PG). Last, cardiolipin synthase catalyzes the synthesis of cardiolipin by transferring a phosphatidyl group from a second CDP-diacylglycerol to PG. It requires a divalent metal cation cofactor.

## Steps
1. NADH + Dihydroxyacetone phosphate + Hydrogen Ion => NAD + Glycerol 3-phosphate; enzyme: Glycerol-3-phosphate dehydrogenase [NAD(+)], chloroplastic (DHAPRD)
2. Stearoyl-CoA + Glycerol 3-phosphate => Coenzyme A + LPA(18:0/0:0); enzyme: glycerol-3-phosphate acyltransferase 1 (GPAT1)
3. LPA(18:0/0:0) + cis-Vaccenoyl-CoA => Coenzyme A + PA(18:0/18:1(11Z)); enzyme: 1-acyl-sn-glycerol-3-phosphate acyltransferase 3 (LPAT3)
4. Transport: PA(18:0/18:1(11Z)) [Mitochondrial Outer Membrane] => PA(18:0/18:1(11Z)) [Mitochondrial Inner Membrane]
5. Cytidine triphosphate + PA(18:0/18:1(11Z)) => CDP-DG(18:0/18:1(11Z)) + Pyrophosphate; enzyme: Phosphatidate cytidylyltransferase 1 (CDS1); EC 2.7.7.41
6. CDP-DG(18:0/18:1(11Z)) + Glycerol 3-phosphate => Cytidine monophosphate + PGP(18:0/18:1(11Z)); enzyme: CDP-diacylglycerol--glycerol-3-phosphate 3-phosphatidyltransferase 1, chloroplastic (PGP1); EC 2.7.8.5
7. Water + PGP(18:0/18:1(11Z)) => PG(18:0/18:1(11Z)) + Phosphate; enzyme: Putative dual specificity protein phosphatase DSP8 (AT2G35680)
8. CDP-DG(18:3(9Z,12Z,15Z)/22:1(13Z)) + PG(18:0/18:1(11Z)) => Cytidine monophosphate + CL(18:0/18:1(11Z)/18:3(9Z,12Z,15Z)/22:1(13Z)); enzyme: Cardiolipin synthase (CMP-forming), mitochondrial (CLS)

## Linked pathways
Glycolysis via Dihydroxyacetone phosphate

## Proteins
Cardiolipin synthase (CMP-forming), mitochondrial (CLS, Q93YW7); Phosphatidate cytidylyltransferase 1 (CDS1, O04928); 1-acyl-sn-glycerol-3-phosphate acyltransferase 3 (LPAT3, Q9SYC8); Putative dual specificity protein phosphatase DSP8 (AT2G35680, Q9ZQP1); glycerol-3-phosphate acyltransferase 1 (GPAT1, Q9SHJ5); CDP-diacylglycerol--glycerol-3-phosphate 3-phosphatidyltransferase 1, chloroplastic (PGP1, O80952); Glycerol-3-phosphate dehydrogenase [NAD(+)] 1, chloroplastic (DHAPRD, Q9SCX9)

## Metabolites
CDP-DG(18:0/18:1(11Z)); CDP-DG(18:3(9Z,12Z,15Z)/22:1(13Z)); CL(18:0/18:1(11Z)/18:3(9Z,12Z,15Z)/22:1(13Z)); Coenzyme A; Cytidine monophosphate; Cytidine triphosphate; Dihydroxyacetone phosphate; Glycerol 3-phosphate; Hydrogen Ion; LPA(18:0/0:0); NAD; NADH; PA(18:0/18:1(11Z)); PG(18:0/18:1(11Z)); PGP(18:0/18:1(11Z)); Phosphate; Pyrophosphate; Stearoyl-CoA; Water; cis-Vaccenoyl-CoA